1235800.0 (lanl/friendlyNets): Ubiquinone and other terpenoid-quinone biosynthesis
Organism: Lachnospiraceae bacterium 10-1
12 reactions and 5 genes.
The model file names no subsystems; reactions are grouped by the subsystem or pathway that their identifiers have in BiGG, VMH, KEGG or MetaCyc, so a group may be only a fragment of its pathway.

1. L-Tyrosine:2-oxoglutarate aminotransferase (rxn00527_c0), EC 2.6.1.1, 2.6.1.5, 2.6.1.57
   2-Oxoglutarate + L-Tyrosine <=> L-Glutamate + p-hydroxyphenylpyruvate  (cytosol)
   Genes: EOS75183.1 or EOS73561.1 or EOS76483.1 or EOS73548.1 or EOS76811.1 or EOS73561.1 or EOS73561.1

2. chorismate pyruvate-lyase (4-hydroxybenzoate-forming) (rxn00966_c0), EC 4.1.3.40
   Chorismate => 4-Hydroxybenzoate + Pyruvate  (cytosol)

3. all-trans-octaprenyl-diphosphate:4-hydroxybenzoate 3-octaprenyltransferase (rxn03893_c0), EC 2.5.1.-, 2.5.1.39
   4-Hydroxybenzoate + Farnesylfarnesylgeraniol => 3-Octaprenyl-4-hydroxybenzoate + PPi + H+  (cytosol)

4. Chorismate hydroxymutase (rxn01258_c0), EC 5.4.4.2, 5.4.99.6
   Chorismate => Isochorismate  (cytosol)

5. 2-succinyl-5-enolpyruvyl-6-hydroxy-3-cyclohexene-1-carboxylate synthase (rxn11702_c0), EC 2.2.1.9
   2-Oxoglutarate + H+ + Isochorismate => CO2 + 2-Succinyl-5-enolpyruvyl-6-hydroxy-3-cyclohexene-1-carboxylate  (cytosol)

6. 2-succinyl-6-hydroxy-2,4-cyclohexadiene-1-carboxylate synthase (rxn11703_c0), EC 4.2.99.20
   2-Succinyl-5-enolpyruvyl-6-hydroxy-3-cyclohexene-1-carboxylate => SHCHC + Pyruvate  (cytosol)

7. (1R,6R)-6-hydroxy-2-succinylcyclohexa-2,4-diene-1-carboxylate hydrolyase (2-succinylbenzoate-forming) (rxn02832_c0), EC 4.2.1.113
   SHCHC => H2O + Succinylbenzoate  (cytosol)

8. O-Succinylbenzoate:CoA ligase (AMP-forming) (rxn02831_c0), EC 6.2.1.26
   Succinylbenzoate + ATP + CoA => PPi + AMP + H+ + Succinylbenzoyl-CoA  (cytosol)

9. rxn03396 (rxn03396_c0), EC 1.14.13.-
   2-Octaprenyl-6-methoxyphenol + NADPH + O2 => H2O + NADP + H+ + 2-Octaprenyl-6-methoxy-1,4-benzoquinone  (cytosol)

10. rxn03397_c0, EC 2.1.1.201
   2-Octaprenyl-6-methoxy-1,4-benzoquinone + S-Adenosyl-L-methionine => 2-Octaprenyl-3-methyl-6-methoxy-1,4-benzoquinone + S-Adenosyl-homocysteine + H+  (cytosol)

11. 2-Octaprenyl-3-methyl-6-methoxy-1,4-benzoquinone ,NADPH2:oxygen oxidoreductase (rxn04139_c0), EC 1.14.13.-
   NADPH + O2 + H+ + 2-Octaprenyl-3-methyl-6-methoxy-1,4-benzoquinone => H2O + NADP + 2-Octaprenyl-3-methyl-5-hydroxy-6-methoxy-1,4-benzoquinone  (cytosol)

12. 3-demethylubiquinone-9 3-o-methyltransferase (rxn11946_c0), EC 2.1.1.64
   2-Octaprenyl-3-methyl-5-hydroxy-6-methoxy-1,4-benzoquinone + S-Adenosyl-L-methionine => S-Adenosyl-homocysteine + H+ + Ubiquinone-8  (cytosol)